One subsystem of Generic genome-scale metabolic model of Homo sapiens (QuantitativeBiology/ai-hackathon-humangem), a genome-scale metabolic model of Homo sapiens: 4 reactions and 1 gene.

1. MAR20106, EC 2.5.1.39
   4-hydroxybenzoate + all-trans-decaprenyl-diphosphate => 3-decaprenyl-4-hydroxybenzoate + PPi  (cytosol)
   Genes: UBIAD1

2. MAR20107, EC 2.5.1.39
   4-hydroxybenzoate + all-trans-decaprenyl-diphosphate => 3-decaprenyl-4-hydroxybenzoate + PPi  (endoplasmic reticulum)
   Genes: UBIAD1

3. MAR20108, EC 2.5.1.39
   4-hydroxybenzoate + all-trans-decaprenyl-diphosphate => 3-decaprenyl-4-hydroxybenzoate + PPi  (Golgi apparatus)
   Genes: UBIAD1

4. MAR20109, EC 2.5.1.39
   4-hydroxybenzoate + all-trans-decaprenyl-diphosphate => 3-decaprenyl-4-hydroxybenzoate + PPi  (nucleus)
   Genes: UBIAD1

Subsystem: Ubiquinone and other terpenoid-quinone biosynthesis